reduced_model_S9 (LewisLabUCSD/iCHO3K): TRANSPORT, EXTRACELLULAR (part 2 of 7)
Organism: an organism or community that the file does not name
977 reactions and 215 genes.

137. Ursodeoxycholic acid 3-sulfate transport via bicarbonate countertransport (UDCA3St)
   bicarbonate [cytosol] + ursodeoxycholic acid 3-sulfate [extracellular space] <-> bicarbonate [extracellular space] + ursodeoxycholic acid 3-sulfate [cytosol]
   Genes: Slco1b3

138. Resistance-Nodulation-Cell Division (RND) TCDB:2.A.60.1.14 (r2176)
   bicarbonate [cytosol] + ursodeoxycholate [extracellular space] + s-glutathionyl-2-4-dinitrobenzene [cytosol] <-> bicarbonate [extracellular space] + ursodeoxycholate [cytosol] + s-glutathionyl-2-4-dinitrobenzene [extracellular space]
   Genes: LOC100771780

139. Transport of Bile Acid, Ursodeoxycholate, Active Transport (HC02194te)
   atp c10h12n5o13p3 [cytosol] + h2o [cytosol] + ursodeoxycholate [cytosol] -> proton [cytosol] + phosphate [cytosol] + adp c10h12n5o10p2 [cytosol] + ursodeoxycholate [extracellular space]
   Genes: Abcc3 or Abcb11 or Abcc2 or Abcc4

140. Ursodeoxycholic acid transport via sodium cotransport (UDCHOLt2)
   2 sodium [extracellular space] + ursodeoxycholate [extracellular space] -> 2 sodium [cytosol] + ursodeoxycholate [cytosol]
   Genes: Slc10a1 or Slc10a2

141. Resistance-Nodulation-Cell Division (RND) TCDB:2.A.60.1.14 (r2177)
   bicarbonate [cytosol] + s-glutathionyl-ethacrynic-acid [cytosol] + ursodeoxycholate [extracellular space] <-> bicarbonate [extracellular space] + s-glutathionyl-ethacrynic-acid [extracellular space] + ursodeoxycholate [cytosol]
   Genes: LOC100771780

142. Resistance-Nodulation-Cell Division (RND) TCDB:2.A.60.1.5 (r2266)
   bicarbonate [cytosol] + glutathionyl-leuc4 [cytosol] + prostaglandin-b2 [extracellular space] <-> bicarbonate [extracellular space] + glutathionyl-leuc4 [extracellular space] + prostaglandin-b2 [cytosol]
   Genes: Slco1b3

143. Ursodeoxycholic acid 3-sulfate ABC bile acid transporter (UDCA3Sabc)
   atp c10h12n5o13p3 [cytosol] + h2o [cytosol] + ursodeoxycholic acid 3-sulfate [cytosol] -> proton [cytosol] + phosphate [cytosol] + adp c10h12n5o10p2 [cytosol] + ursodeoxycholic acid 3-sulfate [extracellular space]
   Genes: Abcc3 or Abcc4 or Abcc2 or Abcg2

144. Tauroursodeoxycholic acid 3-sulfate ABC bile acid transporter (TUDCA3Sabc)
   atp c10h12n5o13p3 [cytosol] + h2o [cytosol] + tauroursodeoxycholic acid 3-sulfate [cytosol] -> proton [cytosol] + phosphate [cytosol] + adp c10h12n5o10p2 [cytosol] + tauroursodeoxycholic acid 3-sulfate [extracellular space]
   Genes: Abcc3 or Abcc4 or Abcc2 or Abcg2

145. Taurodeoxycholic acid 3-sulfate ABC bile acid transporter (TDCA3Sabc)
   atp c10h12n5o13p3 [cytosol] + h2o [cytosol] + taurodeoxycholic acid 3-sulfate [cytosol] -> proton [cytosol] + phosphate [cytosol] + adp c10h12n5o10p2 [cytosol] + taurodeoxycholic acid 3-sulfate [extracellular space]
   Genes: Abcc3 or Abcc4 or Abcc2 or Abcg2

146. ABC bile acid transporter (TCHOLAt3)
   atp c10h12n5o13p3 [cytosol] + h2o [cytosol] + taurocholic acid c26h45no7s [cytosol] -> proton [cytosol] + phosphate [cytosol] + adp c10h12n5o10p2 [cytosol] + taurocholic acid c26h45no7s [extracellular space]
   Genes: Abcb11 or Abcc3

147. taurocholate transport via sodium cotransport (TCHOLAt2)
   2 sodium [extracellular space] + taurocholic acid c26h45no7s [extracellular space] -> 2 sodium [cytosol] + taurocholic acid c26h45no7s [cytosol]
   Genes: Slc10a1 or Slc10a2

148. Taurochenodeoxycholic acid 3-sulfate ABC bile acid transporter (TCDCA3Sabc)
   atp c10h12n5o13p3 [cytosol] + h2o [cytosol] + taurochenodeoxycholic acid 3-sulfate [cytosol] -> proton [cytosol] + phosphate [cytosol] + adp c10h12n5o10p2 [cytosol] + taurochenodeoxycholic acid 3-sulfate [extracellular space]
   Genes: Abcc3 or Abcc4 or Abcc2 or Abcg2

149. Taurocholic acid 3-sulfate ABC bile acid transporter (TCA3Sabc)
   atp c10h12n5o13p3 [cytosol] + h2o [cytosol] + taurocholic acid 3-sulfate [cytosol] -> proton [cytosol] + phosphate [cytosol] + adp c10h12n5o10p2 [cytosol] + taurocholic acid 3-sulfate [extracellular space]
   Genes: Abcc3 or Abcc4 or Abcc2 or Abcg2

150. prostaglandine E2 transport (ATP-dependent) (PROSTGE2t3)
   atp c10h12n5o13p3 [cytosol] + h2o [cytosol] + prostaglandin e2 [cytosol] -> proton [cytosol] + phosphate [cytosol] + adp c10h12n5o10p2 [cytosol] + prostaglandin e2 [extracellular space]
   Genes: Abcc4

151. prostaglandine E1 transport (ATP-dependent) (PROSTGE1t3)
   atp c10h12n5o13p3 [cytosol] + h2o [cytosol] + prostaglandin e1 [cytosol] -> proton [cytosol] + phosphate [cytosol] + adp c10h12n5o10p2 [cytosol] + prostaglandin e1 [extracellular space]
   Genes: Abcc4

152. Lithocholic acid 3-sulfate ABC bile acid transporter (LCA3Sabc)
   atp c10h12n5o13p3 [cytosol] + h2o [cytosol] + lithocholic acid 3-sulfate [cytosol] -> proton [cytosol] + phosphate [cytosol] + adp c10h12n5o10p2 [cytosol] + lithocholic acid 3-sulfate [extracellular space]
   Genes: Abcc3 or Abcc4 or Abcc2 or Abcg2

153. sulfate transport via bicarbonate countertransport (SO4HCOtex)
   2 bicarbonate [cytosol] + sulfate [extracellular space] -> sulfate [cytosol] + 2 bicarbonate [extracellular space]
   Genes: Slc26a7 or Slc26a9 or Slc26a2 or Slc26a8 or Slc26a11 or Slc26a1 or Slc26a3 or Slc26a6

154. Active transport (r1162)
   atp c10h12n5o13p3 [cytosol] + h2o [cytosol] + sulfate [cytosol] -> proton [cytosol] + phosphate [cytosol] + adp c10h12n5o10p2 [cytosol] + sulfate [extracellular space]

155. sulfate transport via chloride countertransport (2:2) (SO4CLtex)
   sulfate [extracellular space] + 2 chloride [cytosol] -> sulfate [cytosol] + 2 chloride [extracellular space]
   Genes: Slc26a1 or Slc26a2 or Slc26a7 or Slc26a8 or Slc26a9 or Slc26a11

156. chloride transport via oxalate countertransport (2:1) (CLOXAtex2)
   oxalate [cytosol] + 2 chloride [extracellular space] -> 2 chloride [cytosol] + oxalate [extracellular space]
   Genes: Slc26a6

157. glycine reversible transport via sodium and chloride symport (2:1:1) (GLYt7_211_r)
   glycine [extracellular space] + 2 sodium [extracellular space] + chloride [extracellular space] <-> glycine [cytosol] + 2 sodium [cytosol] + chloride [cytosol]
   Genes: (Slc6a18 and Cltrn) or (Slc6a18 and Ace2) or Slc6a9

158. K+-Cl- cotransporter (NH4+) (KCC2t)
   ammonium [extracellular space] + chloride [extracellular space] <-> ammonium [cytosol] + chloride [cytosol]
   Genes: Slc12a4 or Slc12a7 or Slc12a6 or Slc12a5

159. K+-Cl- cotransport (KCCt)
   potassium [extracellular space] + chloride [extracellular space] <-> potassium [cytosol] + chloride [cytosol]
   Genes: Slc12a7 or Slc12a5 or Slc12a6 or Slc12a4

160. Na+-K+-Cl- cotransport (NH4+) (NKCC2t)
   ammonium [extracellular space] + sodium [extracellular space] + 2 chloride [extracellular space] <-> ammonium [cytosol] + sodium [cytosol] + 2 chloride [cytosol]
   Genes: Slc12a1 or Slc12a2

161. Na+-K+-Cl- cotransport (NKCCt)
   sodium [extracellular space] + potassium [extracellular space] + 2 chloride [extracellular space] <-> sodium [cytosol] + potassium [cytosol] + 2 chloride [cytosol]
   Genes: Slc12a1 or Slc12a2

162. D-aspartate transport via Na, H symport and K antiport (ASPDt6)
   proton [extracellular space] + 3 sodium [extracellular space] + d-aspartate(1-) [extracellular space] + potassium [cytosol] -> proton [cytosol] + 3 sodium [cytosol] + d-aspartate(1-) [cytosol] + potassium [extracellular space]
   Genes: Slc1a6 or Slc1a1 or Slc1a3 or Slc1a2 or Slc1a7

163. Na+/K+ exchanging ATPase (NaKt), EC 3.6.3.9
   atp c10h12n5o13p3 [cytosol] + h2o [cytosol] + 3 sodium [cytosol] + 2 potassium [extracellular space] -> proton [cytosol] + phosphate [cytosol] + adp c10h12n5o10p2 [cytosol] + 3 sodium [extracellular space] + 2 potassium [cytosol]
   Genes: (Atp1b1 and Atp1a3) or (Atp1b1 and Atp1a4) or (Atp1b1 and Atp1a2) or (Atp1b1 and Atp1a1) or (Atp1b2 and Atp1a3) or (Atp1b2 and Atp1a4) or (Atp1b2 and Atp1a2) or (Atp1b2 and Atp1a1) or (Atp1b3 and Atp1a3) or (Atp1b3 and Atp1a4) or (Atp1b3 and Atp1a2) or (Atp1b3 and Atp1a1)

164. Amino Acid-Polyamine-Organocation (APC) TCDB:2.A.3.8.1 (r1544)
   l-glutamine [cytosol] + glycine [extracellular space] <-> glycine [cytosol] + l-glutamine [extracellular space]
   Genes: Slc7a5

165. L-alanine/L-glutamine Na-dependent exchange (Gln-L in) (GLNALANaEx)
   l-alanine [cytosol] + sodium [extracellular space] + l-glutamine [extracellular space] -> l-glutamine [cytosol] + sodium [cytosol] + l-alanine [extracellular space]
   Genes: Slc1a5

166. L-alanine/L-asparagine Na-dependent exchange (Ala-L in) (ALAASNNaEx)
   l-asparagine [cytosol] + sodium [extracellular space] + l-alanine [extracellular space] -> l-alanine [cytosol] + sodium [cytosol] + l-asparagine [extracellular space]
   Genes: Slc1a5

167. L-alanine/L-asparagine Na-dependent exchange (Asn-L in) (ASNALANaEx)
   l-alanine [cytosol] + sodium [extracellular space] + l-asparagine [extracellular space] -> l-asparagine [cytosol] + sodium [cytosol] + l-alanine [extracellular space]
   Genes: Slc1a5

168. L-alanine/L-cysteine Na-dependent exchange (Ala-L in) (ALACYSNaEx)
   l-cysteine [cytosol] + sodium [extracellular space] + l-alanine [extracellular space] -> l-alanine [cytosol] + l-cysteine [extracellular space] + sodium [cytosol]
   Genes: Slc1a4 or Slc1a5

169. L-alanine/L-cysteine Na-dependent exchange (Cys-L in) (CYSALANaEx)
   l-alanine [cytosol] + l-cysteine [extracellular space] + sodium [extracellular space] -> l-cysteine [cytosol] + sodium [cytosol] + l-alanine [extracellular space]
   Genes: Slc1a5

170. L-alanine/L-glutamine Na-dependent exchange (Ala-L in) (ALAGLNNaEx)
   l-glutamine [cytosol] + sodium [extracellular space] + l-alanine [extracellular space] -> l-alanine [cytosol] + sodium [cytosol] + l-glutamine [extracellular space]
   Genes: Slc1a5

171. L-alanine/L-serine Na-dependent exchange (Ser-L in) (SERALANaEx)
   l-alanine [cytosol] + sodium [extracellular space] + l-serine [extracellular space] -> l-serine [cytosol] + sodium [cytosol] + l-alanine [extracellular space]
   Genes: Slc1a5

172. L-alanine/L-serine Na-dependent exchange (Ala-L in) (ALASERNaEx)
   l-serine [cytosol] + sodium [extracellular space] + l-alanine [extracellular space] -> l-alanine [cytosol] + sodium [cytosol] + l-serine [extracellular space]
   Genes: Slc1a5

173. L-alanine/L-threonine Na-dependent exchange (Thr-L in) (THRALANaEx)
   l-alanine [cytosol] + sodium [extracellular space] + l-threonine [extracellular space] -> l-threonine [cytosol] + sodium [cytosol] + l-alanine [extracellular space]
   Genes: Slc1a5

174. Alanine-Sodium symporter (ALAt4)
   sodium [extracellular space] + l-alanine [extracellular space] -> l-alanine [cytosol] + sodium [cytosol]
   Genes: Slc38a1 or Slc38a2 or Slc38a4

175. Amino Acid-Polyamine-Organocation (APC) TCDB:2.A.3.8.1 (r1561)
   l-tryptophan [cytosol] + l-alanine [extracellular space] <-> l-alanine [cytosol] + l-tryptophan [extracellular space]
   Genes: Slc7a5

176. Amino Acid-Polyamine-Organocation (APC) TCDB:2.A.3.8.1 (r1563)
   l-tyrosine [cytosol] + l-alanine [extracellular space] <-> l-alanine [cytosol] + l-tyrosine [extracellular space]
   Genes: Slc7a5

177. Amino Acid-Polyamine-Organocation (APC) TCDB:2.A.3.8.1 (r1565)
   l-leucine [cytosol] + l-alanine [extracellular space] <-> l-alanine [cytosol] + l-leucine [extracellular space]
   Genes: Slc7a5

178. Amino Acid-Polyamine-Organocation (APC) TCDB:2.A.3.8.1 (r1566)
   l-proline [cytosol] + l-alanine [extracellular space] <-> l-alanine [cytosol] + l-proline [extracellular space]
   Genes: Slc7a5

179. Amino Acid-Polyamine-Organocation (APC) TCDB:2.A.3.8.1 (r1567)
   l-asparagine [cytosol] + l-alanine [extracellular space] <-> l-alanine [cytosol] + l-asparagine [extracellular space]
   Genes: Slc7a5

180. Amino Acid-Polyamine-Organocation (APC) TCDB:2.A.3.8.1 (r1570)
   l-homoserine [cytosol] + l-alanine [extracellular space] <-> l-alanine [cytosol] + l-homoserine [extracellular space]
   Genes: Slc7a5

181. Amino Acid-Polyamine-Organocation (APC) TCDB:2.A.3.8.1 (r1571)
   l-isoleucine [cytosol] + l-alanine [extracellular space] <-> l-alanine [cytosol] + l-isoleucine [extracellular space]
   Genes: Slc7a5

182. Y+LAT2 Utilized transport (r1733)
   l-alanine [cytosol] + sodium [extracellular space] + l-methionine [extracellular space] -> l-methionine [cytosol] + sodium [cytosol] + l-alanine [extracellular space]
   Genes: Slc7a6 and Slc3a2

183. L-alanine/L-threonine Na-dependent exchange (Ala-L in) (ALATHRNaEx)
   l-threonine [cytosol] + sodium [extracellular space] + l-alanine [extracellular space] -> l-alanine [cytosol] + sodium [cytosol] + l-threonine [extracellular space]
   Genes: Slc1a5

184. Y+LAT2 Utilized transport (r1748)
   l-alanine [cytosol] + sodium [extracellular space] + l-tryptophan [extracellular space] -> l-tryptophan [cytosol] + sodium [cytosol] + l-alanine [extracellular space]
   Genes: Slc7a6 and Slc3a2

185. Y+LAT2 Utilized transport (r1690)
   l-methionine [cytosol] + sodium [extracellular space] + l-alanine [extracellular space] -> l-alanine [cytosol] + sodium [cytosol] + l-methionine [extracellular space]
   Genes: Slc7a6 and Slc3a2

186. Y+LAT2 Utilized transport (r1763)
   l-alanine [cytosol] + sodium [extracellular space] + l-phenylalanine [extracellular space] -> l-phenylalanine [cytosol] + sodium [cytosol] + l-alanine [extracellular space]
   Genes: Slc7a6 and Slc3a2

187. Y+LAT2 Utilized transport (r1691)
   l-tryptophan [cytosol] + sodium [extracellular space] + l-alanine [extracellular space] -> l-alanine [cytosol] + sodium [cytosol] + l-tryptophan [extracellular space]
   Genes: Slc7a6 and Slc3a2

188. Y+LAT2 Utilized transport (r1778)
   l-alanine [cytosol] + sodium [extracellular space] + l-tyrosine [extracellular space] -> l-tyrosine [cytosol] + sodium [cytosol] + l-alanine [extracellular space]
   Genes: Slc7a6 and Slc3a2

189. Y+LAT2 Utilized transport (r1692)
   l-phenylalanine [cytosol] + sodium [extracellular space] + l-alanine [extracellular space] -> l-alanine [cytosol] + sodium [cytosol] + l-phenylalanine [extracellular space]
   Genes: Slc7a6 and Slc3a2

190. Y+LAT2 Utilized transport (r1808)
   l-alanine [cytosol] + l-leucine [extracellular space] + sodium [extracellular space] -> l-leucine [cytosol] + sodium [cytosol] + l-alanine [extracellular space]
   Genes: Slc7a6 and Slc3a2

191. Y+LAT2 Utilized transport (r1693)
   l-tyrosine [cytosol] + sodium [extracellular space] + l-alanine [extracellular space] -> l-alanine [cytosol] + sodium [cytosol] + l-tyrosine [extracellular space]
   Genes: Slc7a6 and Slc3a2

192. Y+LAT2 Utilized transport (r1823)
   l-alanine [cytosol] + sodium [extracellular space] + l-proline [extracellular space] -> l-proline [cytosol] + sodium [cytosol] + l-alanine [extracellular space]
   Genes: Slc7a6 and Slc3a2

193. Y+LAT2 Utilized transport (r1695)
   l-leucine [cytosol] + sodium [extracellular space] + l-alanine [extracellular space] -> l-alanine [cytosol] + l-leucine [extracellular space] + sodium [cytosol]
   Genes: Slc7a6 and Slc3a2

194. Y+LAT2 Utilized transport (r1853)
   l-alanine [cytosol] + sodium [extracellular space] + l-valine [extracellular space] -> l-valine [cytosol] + sodium [cytosol] + l-alanine [extracellular space]
   Genes: Slc7a6 and Slc3a2

195. Y+LAT2 Utilized transport (r1696)
   l-proline [cytosol] + sodium [extracellular space] + l-alanine [extracellular space] -> l-alanine [cytosol] + sodium [cytosol] + l-proline [extracellular space]
   Genes: Slc7a6 and Slc3a2

196. Y+LAT2 Utilized transport (r1883)
   l-alanine [cytosol] + sodium [extracellular space] + l-homoserine [extracellular space] -> l-homoserine [cytosol] + sodium [cytosol] + l-alanine [extracellular space]
   Genes: Slc7a6 and Slc3a2

197. Y+LAT2 Utilized transport (r1698)
   l-valine [cytosol] + sodium [extracellular space] + l-alanine [extracellular space] -> l-alanine [cytosol] + sodium [cytosol] + l-valine [extracellular space]
   Genes: Slc7a6 and Slc3a2

198. Y+LAT2 Utilized transport (r1898)
   l-alanine [cytosol] + sodium [extracellular space] + l-isoleucine [extracellular space] -> l-isoleucine [cytosol] + sodium [cytosol] + l-alanine [extracellular space]
   Genes: Slc7a6 and Slc3a2

199. Y+LAT2 Utilized transport (r1700)
   l-homoserine [cytosol] + sodium [extracellular space] + l-alanine [extracellular space] -> l-alanine [cytosol] + sodium [cytosol] + l-homoserine [extracellular space]
   Genes: Slc7a6 and Slc3a2

200. Amino Acid-Polyamine-Organocation (APC) TCDB:2.A.3.8.15 (r1993)
   l-alanine [cytosol] + l-lysinium(1+) [extracellular space] -> l-lysinium(1+) [cytosol] + l-alanine [extracellular space]
   Genes: (Slc7a6 or Slc7a9) and Slc3a2

201. Y+LAT2 Utilized transport (r1701)
   l-isoleucine [cytosol] + sodium [extracellular space] + l-alanine [extracellular space] -> l-alanine [cytosol] + sodium [cytosol] + l-isoleucine [extracellular space]
   Genes: Slc7a6 and Slc3a2

202. Amino Acid-Polyamine-Organocation (APC) TCDB:2.A.3.8.15 (r2009)
   l-alanine [cytosol] + l-argininium(1+) [extracellular space] -> l-argininium(1+) [cytosol] + l-alanine [extracellular space]
   Genes: (Slc7a6 or Slc7a9) and Slc3a2

203. Y+LAT2 Utilized transport (r1917)
   l-lysinium(1+) [cytosol] + sodium [extracellular space] + l-alanine [extracellular space] -> l-alanine [cytosol] + sodium [cytosol] + l-lysinium(1+) [extracellular space]
   Genes: Slc7a6 and Slc3a2

204. Amino Acid-Polyamine-Organocation (APC) TCDB:2.A.3.8.15 (r2041)
   l-alanine [cytosol] + l-histidine [extracellular space] -> l-histidine [cytosol] + l-alanine [extracellular space]
   Genes: (Slc7a6 or Slc7a9) and Slc3a2

205. Y+LAT2 Utilized transport (r1918)
   l-argininium(1+) [cytosol] + sodium [extracellular space] + l-alanine [extracellular space] -> l-alanine [cytosol] + sodium [cytosol] + l-argininium(1+) [extracellular space]
   Genes: Slc7a6 and Slc3a2

206. Amino Acid-Polyamine-Organocation (APC) TCDB:2.A.3.8.15 (r2057)
   l-alanine [cytosol] + l-citrulline [extracellular space] -> l-citrulline [cytosol] + l-alanine [extracellular space]
   Genes: (Slc7a6 or Slc7a9) and Slc3a2

207. Y+LAT2 Utilized transport (r1919)
   ornithine [cytosol] + sodium [extracellular space] + l-alanine [extracellular space] -> l-alanine [cytosol] + ornithine [extracellular space] + sodium [cytosol]
   Genes: Slc7a6 and Slc3a2

208. Y+LAT2 Utilized transport (r1664)
   ornithine [cytosol] + l-lysinium(1+) [extracellular space] <-> ornithine [extracellular space] + l-lysinium(1+) [cytosol]
   Genes: Slc7a6 and Slc3a2

209. Arginine/Lysine exchanger (Arg in) (ARGLYSex)
   l-lysinium(1+) [cytosol] + l-argininium(1+) [extracellular space] <-> l-argininium(1+) [cytosol] + l-lysinium(1+) [extracellular space]
   Genes: (Slc7a6 and Slc3a2) or (Slc7a9 and Slc3a1)

210. Y+LAT2 Utilized transport (r1667)
   ornithine [cytosol] + l-argininium(1+) [extracellular space] <-> l-argininium(1+) [cytosol] + ornithine [extracellular space]
   Genes: Slc7a6 and Slc3a2

211. Y+LAT2 Utilized transport (r1668)
   l-histidine [cytosol] + sodium [extracellular space] + l-argininium(1+) [extracellular space] <-> l-argininium(1+) [cytosol] + sodium [cytosol] + l-histidine [extracellular space]
   Genes: Slc7a6 and Slc3a2

212. Y+LAT2 Utilized transport (r1669)
   l-citrulline [cytosol] + l-argininium(1+) [extracellular space] <-> l-argininium(1+) [cytosol] + l-citrulline [extracellular space]
   Genes: Slc7a6 and Slc3a2

213. Y+LAT2 Utilized transport (r1913)
   l-argininium(1+) [cytosol] + glycine [extracellular space] + sodium [extracellular space] -> glycine [cytosol] + sodium [cytosol] + l-argininium(1+) [extracellular space]
   Genes: Slc7a6 and Slc3a2

214. Transport by Y+Lat-2 into Extracellular Space (ARGN1ASPMDte)
   n1-acetylspermidine [cytosol] + l-argininium(1+) [extracellular space] -> l-argininium(1+) [cytosol] + n(1)-acetylspermidine [extracellular space]
   Genes: Slc7a6 and Slc3a2

215. Y+LAT2 Utilized transport (r1923)
   l-argininium(1+) [cytosol] + sodium [extracellular space] + l-glutamine [extracellular space] <-> l-glutamine [cytosol] + sodium [cytosol] + l-argininium(1+) [extracellular space]
   Genes: Slc7a6 and Slc3a2

216. Y+LAT2 Utilized transport (r1933)
   l-argininium(1+) [cytosol] + sodium [extracellular space] + l-methionine [extracellular space] <-> l-methionine [cytosol] + sodium [cytosol] + l-argininium(1+) [extracellular space]
   Genes: Slc7a6 and Slc3a2

217. Y+LAT2 Utilized transport (r1953)
   l-argininium(1+) [cytosol] + l-cysteine [extracellular space] + sodium [extracellular space] <-> l-cysteine [cytosol] + sodium [cytosol] + l-argininium(1+) [extracellular space]
   Genes: Slc7a6 and Slc3a2

218. Y+LAT2 / Y+LAT1 Utilized transport (r1958)
   l-argininium(1+) [cytosol] + l-leucine [extracellular space] + sodium [extracellular space] <-> l-leucine [cytosol] + sodium [cytosol] + l-argininium(1+) [extracellular space]
   Genes: (Slc7a6 and Slc3a2) or (Slc7a7 and Slc3a2)

219. Amino Acid-Polyamine-Organocation (APC) TCDB:2.A.3.8.15 (r2008)
   glycine [cytosol] + l-argininium(1+) [extracellular space] -> l-argininium(1+) [cytosol] + glycine [extracellular space]
   Genes: (Slc7a6 or Slc7a9) and Slc3a2

220. Y+LAT2 Utilized transport (r1928)
   l-argininium(1+) [cytosol] + sodium [extracellular space] + l-serine [extracellular space] -> l-serine [cytosol] + sodium [cytosol] + l-argininium(1+) [extracellular space]
   Genes: Slc7a6 and Slc3a2

221. Amino Acid-Polyamine-Organocation (APC) TCDB:2.A.3.8.15 (r2010)
   l-glutamine [cytosol] + l-argininium(1+) [extracellular space] -> l-argininium(1+) [cytosol] + l-glutamine [extracellular space]
   Genes: (Slc7a6 or Slc7a9) and Slc3a2

222. Y+LAT2 Utilized transport (r1938)
   l-argininium(1+) [cytosol] + sodium [extracellular space] + l-tryptophan [extracellular space] -> l-tryptophan [cytosol] + sodium [cytosol] + l-argininium(1+) [extracellular space]
   Genes: Slc7a6 and Slc3a2

223. Amino Acid-Polyamine-Organocation (APC) TCDB:2.A.3.8.15 (r2011)
   l-serine [cytosol] + l-argininium(1+) [extracellular space] -> l-argininium(1+) [cytosol] + l-serine [extracellular space]
   Genes: (Slc7a6 or Slc7a9) and Slc3a2

224. Y+LAT2 Utilized transport (r1943)
   l-argininium(1+) [cytosol] + sodium [extracellular space] + l-phenylalanine [extracellular space] -> l-phenylalanine [cytosol] + sodium [cytosol] + l-argininium(1+) [extracellular space]
   Genes: Slc7a6 and Slc3a2

225. Amino Acid-Polyamine-Organocation (APC) TCDB:2.A.3.8.15 (r2012)
   l-methionine [cytosol] + l-argininium(1+) [extracellular space] -> l-argininium(1+) [cytosol] + l-methionine [extracellular space]
   Genes: (Slc7a6 or Slc7a9) and Slc3a2

226. Y+LAT2 Utilized transport (r1948)
   l-argininium(1+) [cytosol] + sodium [extracellular space] + l-tyrosine [extracellular space] -> l-tyrosine [cytosol] + sodium [cytosol] + l-argininium(1+) [extracellular space]
   Genes: Slc7a6 and Slc3a2

227. Amino Acid-Polyamine-Organocation (APC) TCDB:2.A.3.8.15 (r2013)
   l-tryptophan [cytosol] + l-argininium(1+) [extracellular space] -> l-argininium(1+) [cytosol] + l-tryptophan [extracellular space]
   Genes: (Slc7a6 or Slc7a9) and Slc3a2

228. Y+LAT2 Utilized transport (r1963)
   l-argininium(1+) [cytosol] + sodium [extracellular space] + l-proline [extracellular space] -> l-proline [cytosol] + sodium [cytosol] + l-argininium(1+) [extracellular space]
   Genes: Slc7a6 and Slc3a2

229. Amino Acid-Polyamine-Organocation (APC) TCDB:2.A.3.8.15 (r2014)
   l-phenylalanine [cytosol] + l-argininium(1+) [extracellular space] -> l-argininium(1+) [cytosol] + l-phenylalanine [extracellular space]
   Genes: (Slc7a6 or Slc7a9) and Slc3a2

230. Y+LAT2 Utilized transport (r1968)
   l-argininium(1+) [cytosol] + sodium [extracellular space] + l-asparagine [extracellular space] -> l-asparagine [cytosol] + sodium [cytosol] + l-argininium(1+) [extracellular space]
   Genes: Slc7a6 and Slc3a2

231. Amino Acid-Polyamine-Organocation (APC) TCDB:2.A.3.8.15 (r2015)
   l-tyrosine [cytosol] + l-argininium(1+) [extracellular space] -> l-argininium(1+) [cytosol] + l-tyrosine [extracellular space]
   Genes: (Slc7a6 or Slc7a9) and Slc3a2

232. Y+LAT2 Utilized transport (r1973)
   l-argininium(1+) [cytosol] + sodium [extracellular space] + l-valine [extracellular space] -> l-valine [cytosol] + sodium [cytosol] + l-argininium(1+) [extracellular space]
   Genes: Slc7a6 and Slc3a2

233. Amino Acid-Polyamine-Organocation (APC) TCDB:2.A.3.8.15 (r2016)
   l-cysteine [cytosol] + l-argininium(1+) [extracellular space] -> l-argininium(1+) [cytosol] + l-cysteine [extracellular space]
   Genes: (Slc7a6 or Slc7a9) and Slc3a2

234. Y+LAT2 Utilized transport (r1978)
   l-argininium(1+) [cytosol] + sodium [extracellular space] + l-threonine [extracellular space] -> l-threonine [cytosol] + sodium [cytosol] + l-argininium(1+) [extracellular space]
   Genes: Slc7a6 and Slc3a2

235. Amino Acid-Polyamine-Organocation (APC) TCDB:2.A.3.8.15 (r2017)
   l-leucine [cytosol] + l-argininium(1+) [extracellular space] -> l-argininium(1+) [cytosol] + l-leucine [extracellular space]
   Genes: (Slc7a6 or Slc7a9) and Slc3a2

236. Y+LAT2 Utilized transport (r1983)
   l-argininium(1+) [cytosol] + sodium [extracellular space] + l-homoserine [extracellular space] -> l-homoserine [cytosol] + sodium [cytosol] + l-argininium(1+) [extracellular space]
   Genes: Slc7a6 and Slc3a2

237. Amino Acid-Polyamine-Organocation (APC) TCDB:2.A.3.8.15 (r2018)
   l-proline [cytosol] + l-argininium(1+) [extracellular space] -> l-argininium(1+) [cytosol] + l-proline [extracellular space]
   Genes: (Slc7a6 or Slc7a9) and Slc3a2

238. Y+LAT2 Utilized transport (r1988)
   l-argininium(1+) [cytosol] + sodium [extracellular space] + l-isoleucine [extracellular space] -> l-isoleucine [cytosol] + sodium [cytosol] + l-argininium(1+) [extracellular space]
   Genes: Slc7a6 and Slc3a2

239. Amino Acid-Polyamine-Organocation (APC) TCDB:2.A.3.8.15 (r2019)
   l-asparagine [cytosol] + l-argininium(1+) [extracellular space] -> l-argininium(1+) [cytosol] + l-asparagine [extracellular space]
   Genes: (Slc7a6 or Slc7a9) and Slc3a2

240. L-cysteine/L-asparagine Na-dependent exchange (Asn-L in) (ASNCYSNaEx)
   l-cysteine [cytosol] + sodium [extracellular space] + l-asparagine [extracellular space] -> l-asparagine [cytosol] + l-cysteine [extracellular space] + sodium [cytosol]
   Genes: Slc1a5

241. L-cysteine/L-asparagine Na-dependent exchange (Cys-L in) (CYSASNNaEx)
   l-asparagine [cytosol] + l-cysteine [extracellular space] + sodium [extracellular space] -> l-cysteine [cytosol] + sodium [cytosol] + l-asparagine [extracellular space]
   Genes: Slc1a5

242. L-glutamine/L-asparagine Na-dependent exchange (Asn-L in) (ASNGLNNaEx)
   l-glutamine [cytosol] + sodium [extracellular space] + l-asparagine [extracellular space] -> l-asparagine [cytosol] + sodium [cytosol] + l-glutamine [extracellular space]
   Genes: Slc1a5

243. L-glutamine/L-asparagine Na-dependent exchange (Gln-L in) (GLNASNNaEx)
   l-asparagine [cytosol] + sodium [extracellular space] + l-glutamine [extracellular space] -> l-glutamine [cytosol] + sodium [cytosol] + l-asparagine [extracellular space]
   Genes: Slc1a5

244. L-serine/L-asparagine Na-dependent exchange (Asn-L in) (ASNSERNaEx)
   l-serine [cytosol] + sodium [extracellular space] + l-asparagine [extracellular space] -> l-asparagine [cytosol] + sodium [cytosol] + l-serine [extracellular space]
   Genes: Slc1a5

245. L-serine/L-asparagine Na-dependent exchange (Ser-L in) (SERASNNaEx)
   l-asparagine [cytosol] + sodium [extracellular space] + l-serine [extracellular space] -> l-serine [cytosol] + sodium [cytosol] + l-asparagine [extracellular space]
   Genes: Slc1a5

246. L-asparagine transport in via sodium symport (ASNt4)
   sodium [extracellular space] + l-asparagine [extracellular space] -> l-asparagine [cytosol] + sodium [cytosol]
   Genes: Slc38a1 or Slc38a2 or Slc38a4

247. L-threonine/L-asparagine Na-dependent exchange (Thr-L in) (THRASNNaEx)
   l-asparagine [cytosol] + sodium [extracellular space] + l-threonine [extracellular space] -> l-threonine [cytosol] + sodium [cytosol] + l-asparagine [extracellular space]
   Genes: Slc1a5

248. L-threonine/L-asparagine Na-dependent exchange (Asn-L in) (ASNTHRNaEx)
   l-threonine [cytosol] + sodium [extracellular space] + l-asparagine [extracellular space] -> l-asparagine [cytosol] + sodium [cytosol] + l-threonine [extracellular space]
   Genes: Slc1a5

249. Amino Acid-Polyamine-Organocation (APC) TCDB:2.A.3.8.1 (r1553)
   l-asparagine [cytosol] + glycine [extracellular space] <-> glycine [cytosol] + l-asparagine [extracellular space]
   Genes: Slc7a5

250. Amino Acid-Polyamine-Organocation (APC) TCDB:2.A.3.8.1 (r1580)
   l-asparagine [cytosol] + l-glutamine [extracellular space] <-> l-glutamine [cytosol] + l-asparagine [extracellular space]
   Genes: Slc7a5

251. Amino Acid-Polyamine-Organocation (APC) TCDB:2.A.3.8.1 (r1592)
   l-asparagine [cytosol] + l-serine [extracellular space] <-> l-serine [cytosol] + l-asparagine [extracellular space]
   Genes: Slc7a5

252. Amino Acid-Polyamine-Organocation (APC) TCDB:2.A.3.8.1 (r1603)
   l-asparagine [cytosol] + l-methionine [extracellular space] <-> l-methionine [cytosol] + l-asparagine [extracellular space]
   Genes: Slc7a5

253. Amino Acid-Polyamine-Organocation (APC) TCDB:2.A.3.8.1 (r1613)
   l-asparagine [cytosol] + l-tryptophan [extracellular space] <-> l-tryptophan [cytosol] + l-asparagine [extracellular space]
   Genes: Slc7a5

254. Amino Acid-Polyamine-Organocation (Apc) Tcdb:2.A.3.8.1 (r1622)
   l-asparagine [cytosol] + l-phenylalanine [extracellular space] <-> l-phenylalanine [cytosol] + l-asparagine [extracellular space]
   Genes: Slc7a5

255. Amino Acid-Polyamine-Organocation (APC) TCDB:2.A.3.8.1 (r1630)
   l-asparagine [cytosol] + l-tyrosine [extracellular space] <-> l-tyrosine [cytosol] + l-asparagine [extracellular space]
   Genes: Slc7a5

256. Amino Acid-Polyamine-Organocation (APC) TCDB:2.A.3.8.1 (r1637)
   l-asparagine [cytosol] + l-cysteine [extracellular space] <-> l-cysteine [cytosol] + l-asparagine [extracellular space]
   Genes: Slc7a5 and Slc3a2

257. Amino Acid-Polyamine-Organocation (APC) TCDB:2.A.3.8.1 (r1643)
   l-asparagine [cytosol] + l-leucine [extracellular space] <-> l-leucine [cytosol] + l-asparagine [extracellular space]
   Genes: Slc7a5 and Slc3a2

258. Amino Acid-Polyamine-Organocation (APC) TCDB:2.A.3.8.1 (r1648)
   l-asparagine [cytosol] + l-proline [extracellular space] <-> l-proline [cytosol] + l-asparagine [extracellular space]
   Genes: Slc7a5 and Slc3a2

259. Amino Acid-Polyamine-Organocation (APC) TCDB:2.A.3.8.1 (r1653)
   l-valine [cytosol] + l-asparagine [extracellular space] <-> l-asparagine [cytosol] + l-valine [extracellular space]
   Genes: Slc7a5 and Slc3a2

260. Amino Acid-Polyamine-Organocation (APC) TCDB:2.A.3.8.1 (r1654)
   l-threonine [cytosol] + l-asparagine [extracellular space] <-> l-asparagine [cytosol] + l-threonine [extracellular space]
   Genes: Slc7a5 and Slc3a2

261. Amino Acid-Polyamine-Organocation (APC) TCDB:2.A.3.8.1 (r1655)
   l-homoserine [cytosol] + l-asparagine [extracellular space] <-> l-asparagine [cytosol] + l-homoserine [extracellular space]
   Genes: Slc7a5 and Slc3a2

262. Amino Acid-Polyamine-Organocation (APC) TCDB:2.A.3.8.1 (r1656)
   l-isoleucine [cytosol] + l-asparagine [extracellular space] <-> l-asparagine [cytosol] + l-isoleucine [extracellular space]
   Genes: Slc7a5 and Slc3a2

263. Y+LAT2 Utilized transport (r1682)
   l-asparagine [cytosol] + glycine [extracellular space] + sodium [extracellular space] -> glycine [cytosol] + sodium [cytosol] + l-asparagine [extracellular space]
   Genes: Slc7a6 and Slc3a2

264. Y+LAT2 Utilized transport (r1837)
   glycine [cytosol] + sodium [extracellular space] + l-asparagine [extracellular space] -> l-asparagine [cytosol] + glycine [extracellular space] + sodium [cytosol]
   Genes: Slc7a6 and Slc3a2

265. Y+LAT2 Utilized transport (r1742)
   l-asparagine [cytosol] + sodium [extracellular space] + l-methionine [extracellular space] -> l-methionine [cytosol] + sodium [cytosol] + l-asparagine [extracellular space]
   Genes: Slc7a6 and Slc3a2

266. Y+LAT2 Utilized transport (r1841)
   l-methionine [cytosol] + sodium [extracellular space] + l-asparagine [extracellular space] -> l-asparagine [cytosol] + sodium [cytosol] + l-methionine [extracellular space]
   Genes: Slc7a6 and Slc3a2

267. Y+LAT2 Utilized transport (r1757)
   l-asparagine [cytosol] + sodium [extracellular space] + l-tryptophan [extracellular space] -> l-tryptophan [cytosol] + sodium [cytosol] + l-asparagine [extracellular space]
   Genes: Slc7a6 and Slc3a2

268. Y+LAT2 Utilized transport (r1842)
   l-tryptophan [cytosol] + sodium [extracellular space] + l-asparagine [extracellular space] -> l-asparagine [cytosol] + sodium [cytosol] + l-tryptophan [extracellular space]
   Genes: Slc7a6 and Slc3a2

269. Y+LAT2 Utilized transport (r1772)
   l-asparagine [cytosol] + sodium [extracellular space] + l-phenylalanine [extracellular space] -> l-phenylalanine [cytosol] + sodium [cytosol] + l-asparagine [extracellular space]
   Genes: Slc7a6 and Slc3a2